Phosphonate and phosphinate metabolism in an organism or community that the file does not name
Subsystem of SRR9220356.asm1 (Gibbons-Lab/2021_microbiome_course_data), a genome-scale metabolic model of an organism or community that the file does not name. It holds 3 reactions and 1 gene.
The model file names no subsystems; reactions are grouped by the subsystem or pathway that their identifiers have in BiGG, VMH, KEGG or MetaCyc, so a group may be only a fragment of its pathway.

1. 2 aminoethylphosphonate pyruvate transaminase
   2-Aminoethylphosphonate + Pyruvate <=> L-Alanine + Phosphonoacetaldehyde + H+  (cytosol)

2. Phosphonoaldehyde dehydrogenase   NADH
   NADH + O2 + Phosphonoacetaldehyde <=> H2O + NAD+ + Phosphonoacetate  (cytosol)

3. Phosphonoacetate hydrolase
   H2O + Phosphonoacetate => Acetate + Phosphate  (cytosol)
   Genes: k141_51_20